AGORA2 Streptococcus agalactiae GB00651: Glycine, serine, alanine, and threonine metabolism
Organism: Streptococcus agalactiae GB00651
16 reactions and 17 genes.

reaction | equation | compartment | EC | gene rule | PMID
ALSAR: O3-Acetyl-L-serine acetate-lyase (adding 3,4-dihydroxypyridin-1-yl) | 3,4-Dihydroxypyridine + O-Acetyl-L-serine <-> 3-(3,4-Dihydroxypyridin-1-yl)-L-alanine + Acetate + 2 proton | cytosol | - | WP_000262516.1 or SAG0335_RS112660 | -
ASPKi: aspartate kinase, irreversible | L-aspartate + ATP -> 4-Phospho-L-aspartate + ADP | cytosol | - | 1154926.3.747.peg | -
ASAD: aspartate-semialdehyde dehydrogenase | L-Aspartate 4-semialdehyde + Nicotinamide adenine dinucleotide phosphate + hydrogenphosphate <-> 4-Phospho-L-aspartate + proton + Nicotinamide adenine dinucleotide phosphate - reduced | cytosol | 1.2.1.11 | 1154926.3.2088_2.peg | -
CHOLD: choline dehydrogenase | Choline + Nicotinamide adenine dinucleotide -> betaine aldehyde + proton + Nicotinamide adenine dinucleotide - reduced | cytosol | 1.1.1.-, 1.1.1.1 | SAG0335_RS119290 or QOR44_RS07990 or SAG0335_RS119295 | -
GCCb: glycine cleavage complex | S-Aminomethyldihydrolipoylprotein + 5,6,7,8-Tetrahydrofolate -> Dihydrolipolprotein + 5,10-Methylenetetrahydrofolate + Ammonium | cytosol | 2.1.2.10 | WP_000685111.1 or SAG0335_RS119165 | -
GHMT2r: Glycine Hydroxymethyltransferase, Reversible | L-serine + 5,6,7,8-Tetrahydrofolate <-> Glycine + Water + 5,10-Methylenetetrahydrofolate | cytosol | 2.1.2.1 | 1154926.3.1822.peg | -
THRAr: Threonine Aldolase | L-threonine <-> Acetaldehyde + Glycine | cytosol | 4.1.2.5 | 1154926.3.1424.peg | -
GLYD: glycerate dehydrogenase | proton + 3-hydroxypyruvate + Nicotinamide adenine dinucleotide - reduced <-> D-glycerate + Nicotinamide adenine dinucleotide | cytosol | 1.1.1.29 | SAG0335_RS114405 or SAG0335_RS114405 or SAG0335_RS114405 | -
GLYDy: Glycerate dehydrogenase (NADP) | proton + 3-hydroxypyruvate + Nicotinamide adenine dinucleotide phosphate - reduced <-> D-glycerate + Nicotinamide adenine dinucleotide phosphate | cytosol | 1.1.1.79, 1.1.1.81 | SAG0335_RS114405 or SAG0335_RS114405 | -
HSDx: homoserine dehydrogenase (NADH) | L-homoserine + Nicotinamide adenine dinucleotide <-> L-Aspartate 4-semialdehyde + proton + Nicotinamide adenine dinucleotide - reduced | cytosol | 1.1.1.3 | 1154926.3.1777.peg | -
HSDy: homoserine dehydrogenase (NADPH) | L-homoserine + Nicotinamide adenine dinucleotide phosphate <-> L-Aspartate 4-semialdehyde + proton + Nicotinamide adenine dinucleotide phosphate - reduced | cytosol | 1.1.1.3 | 1154926.3.1777.peg | -
HSK: homoserine kinase | ATP + L-homoserine -> ADP + proton + O-phosphonato-L-homoserine(2-) | cytosol | 2.7.1.39 | 1154926.3.1778_6.peg | -
THRS: Threonine Synthase | Water + O-phosphonato-L-homoserine(2-) -> hydrogenphosphate + L-threonine | cytosol | 4.2.3.1 | 1154926.3.364.peg | -
THRD_L: L-Threonine Deaminase | L-threonine -> 2-Oxobutanoate + Ammonium | cytosol | 4.3.1.19 | - | -
PSERT: Phosphoserine Transaminase | 3-phosphonatooxypyruvate(3-) + L-glutamate -> 2-Oxoglutarate + O-Phospho-L-serine | cytosol | 2.6.1.52 | 1154926.3.1669_2.peg | -
PSP_L: Phosphoserine Phosphatase (L-Serine) | Water + O-Phospho-L-serine -> hydrogenphosphate + L-serine | cytosol | 3.1.3.3 | 1154926.3.13_4.peg | -